Model Exported from COBRA Toolbox (pwendering/COMMIT): Transport (part 1 of 2)
Organism: an organism or community that the file does not name
274 reactions and 189 genes.
The model file names no subsystems; reactions are grouped by the subsystem or pathway that their identifiers have in BiGG, VMH, KEGG or MetaCyc, so a group may be only a fragment of its pathway.

1. MNXR94675_e
   1,2-Diacyl-sn-glycerol (didodecanoyl, n-C12:0) [extracellular space] -> 1,2-Diacyl-sn-glycerol (didodecanoyl, n-C12:0) [cytosol]

2. MNXR94676_e
   1,2-Diacyl-sn-glycerol (ditetradecanoyl, n-C14:0) [extracellular space] -> 1,2-Diacyl-sn-glycerol (ditetradecanoyl, n-C14:0) [cytosol]

3. MNXR94677_e
   1,2-Diacyl-sn-glycerol (ditetradec-7-enoyl, n-C14:1) [extracellular space] -> 1,2-Diacyl-sn-glycerol (ditetradec-7-enoyl, n-C14:1) [cytosol]

4. MNXR94678_e
   1,2-Diacyl-sn-glycerol (dihexadecanoyl, n-C16:0) [extracellular space] -> 1,2-Diacyl-sn-glycerol (dihexadecanoyl, n-C16:0) [cytosol]

5. MNXR94679_e
   1,2-Diacyl-sn-glycerol (dihexadec-9-enoyl, n-C16:1) [extracellular space] -> 1,2-Diacyl-sn-glycerol (dihexadec-9-enoyl, n-C16:1) [cytosol]

6. MNXR94680_e
   1,2-Diacyl-sn-glycerol (dioctadecanoyl, n-C18:0) [extracellular space] -> 1,2-Diacyl-sn-glycerol (dioctadecanoyl, n-C18:0) [cytosol]

7. MNXR94681_e
   1,2-Diacyl-sn-glycerol (dioctadec-11-enoyl, n-C18:1) [extracellular space] -> 1,2-Diacyl-sn-glycerol (dioctadec-11-enoyl, n-C18:1) [cytosol]

8. MNXR94750_e
   2-Acyl-sn-glycero-3-phosphoethanolamine (n-C12:0) [extracellular space] -> 2-Acyl-sn-glycero-3-phosphoethanolamine (n-C12:0) [cytosol]

9. MNXR94751_e
   2-Acyl-sn-glycero-3-phosphoethanolamine (n-C14:0) [extracellular space] -> 2-Acyl-sn-glycero-3-phosphoethanolamine (n-C14:0) [cytosol]

10. MNXR94752_e
   2-Acyl-sn-glycero-3-phosphoethanolamine (n-C14:1) [extracellular space] -> 2-Acyl-sn-glycero-3-phosphoethanolamine (n-C14:1) [cytosol]

11. MNXR94754_e
   2-Acyl-sn-glycero-3-phosphoethanolamine (n-C16:1) [extracellular space] -> 2-Acyl-sn-glycero-3-phosphoethanolamine (n-C16:1) [cytosol]

12. MNXR94756_e
   2-Acyl-sn-glycero-3-phosphoethanolamine (n-C18:1) [extracellular space] -> 2-Acyl-sn-glycero-3-phosphoethanolamine (n-C18:1) [cytosol]

13. MNXR94764_e
   2-Acyl-sn-glycero-3-phosphoglycerol (n-C12:0) [extracellular space] -> 2-Acyl-sn-glycero-3-phosphoglycerol (n-C12:0) [cytosol]

14. MNXR94765_e
   2-Acyl-sn-glycero-3-phosphoglycerol (n-C14:0) [extracellular space] -> 2-Acyl-sn-glycero-3-phosphoglycerol (n-C14:0) [cytosol]

15. MNXR94766_e
   2-Acyl-sn-glycero-3-phosphoglycerol (n-C14:1) [extracellular space] -> 2-Acyl-sn-glycero-3-phosphoglycerol (n-C14:1) [cytosol]

16. MNXR94767_e
   2-Acyl-sn-glycero-3-phosphoglycerol (n-C16:0) [extracellular space] -> 2-Acyl-sn-glycero-3-phosphoglycerol (n-C16:0) [cytosol]

17. MNXR94768_e
   2-Acyl-sn-glycero-3-phosphoglycerol (n-C16:1) [extracellular space] -> 2-Acyl-sn-glycero-3-phosphoglycerol (n-C16:1) [cytosol]

18. MNXR94769_e
   2-Acyl-sn-glycero-3-phosphoglycerol (n-C18:0) [extracellular space] -> 2-Acyl-sn-glycero-3-phosphoglycerol (n-C18:0) [cytosol]

19. MNXR94770_e
   2-Acyl-sn-glycero-3-phosphoglycerol (n-C18:1) [extracellular space] -> 2-Acyl-sn-glycero-3-phosphoglycerol (n-C18:1) [cytosol]

20. MNXR95549_e
   H+ [extracellular space] + N-Acetyl-D-glucosamine(anhydrous)N-Acetylmuramyl-tetrapeptide [extracellular space] -> H+ [cytosol] + N-Acetyl-D-glucosamine(anhydrous)N-Acetylmuramyl-tetrapeptide [cytosol]

21. MNXR96071_e
   Arsenite [cytosol] + Sodium [extracellular space] -> Sodium [cytosol] + Arsenite [extracellular space]
   Genes: Soil748|Soil748.peg.1126

22. MNXR96073_c
   Arsenite [cytosol] <-> Arsenite [extracellular space]
   Genes: Soil748|Soil748.peg.2366

23. MNXR96072_e
   H2O [cytosol] + ATP [cytosol] + Arsenite [cytosol] -> H+ [cytosol] + ADP [cytosol] + Phosphate [cytosol] + Arsenite [extracellular space]
   Genes: Soil748|Soil748.peg.2366 or Soil748|Soil748.peg.853

24. MNXR96353_e
   H+ [extracellular space] + Butyrate (n-C4:0) [extracellular space] <-> H+ [cytosol] + Butyrate (n-C4:0) [cytosol]
   Genes: Soil748|Soil748.peg.889

25. MNXR96354_e
   Butyrate (n-C4:0) [extracellular space] + Sodium [extracellular space] -> Butyrate (n-C4:0) [cytosol] + Sodium [cytosol]
   Genes: Soil748|Soil748.peg.889

26. MNXR96656_e
   H2O [cytosol] + ATP [cytosol] + Cys-Gly [extracellular space] -> H+ [cytosol] + Cys-Gly [cytosol] + ADP [cytosol] + Phosphate [cytosol]
   Genes: (Soil748|Soil748.peg.1140 and Soil748|Soil748.peg.1141 and Soil748|Soil748.peg.1273 and Soil748|Soil748.peg.1274) or (Soil748|Soil748.peg.1140 and Soil748|Soil748.peg.1141 and Soil748|Soil748.peg.1273 and Soil748|Soil748.peg.1274 and Soil748|Soil748.peg.933)

27. MNXR96691_e
   H2O [cytosol] + ATP [cytosol] + Choline [extracellular space] -> H+ [cytosol] + ADP [cytosol] + Phosphate [cytosol] + Choline [cytosol]
   Genes: Soil748|Soil748.peg.3345 or Soil748|Soil748.peg.3535 or (Soil748|Soil748.peg.709 and Soil748|Soil748.peg.710 and Soil748|Soil748.peg.711 and Soil748|Soil748.peg.712)

28. MNXR96692_e
   H+ [extracellular space] + Choline [extracellular space] <-> H+ [cytosol] + Choline [cytosol]

29. MNXR96810_e
   CO2 [extracellular space] <-> CO2 [cytosol]
   Genes: none (spontaneous)

30. MNXR96863_e
   Carbon monoxide [cytosol] <-> Carbon monoxide [extracellular space]

31. MNXR96905_e
   H2O [cytosol] + ATP [cytosol] + L-Carnitine [extracellular space] -> H+ [cytosol] + L-Carnitine [cytosol] + ADP [cytosol] + Phosphate [cytosol]
   Genes: Soil748|Soil748.peg.3345 or Soil748|Soil748.peg.3535 or (Soil748|Soil748.peg.709 and Soil748|Soil748.peg.710 and Soil748|Soil748.peg.711 and Soil748|Soil748.peg.712)

32. MNXR96907_e
   H+ [extracellular space] + L-Carnitine [extracellular space] <-> H+ [cytosol] + L-Carnitine [cytosol]

33. MNXR96902_e
   H2O [cytosol] + ATP [cytosol] + D-Carnitine [extracellular space] -> H+ [cytosol] + D-Carnitine [cytosol] + ADP [cytosol] + Phosphate [cytosol]
   Genes: Soil748|Soil748.peg.3345

34. MNXR96903_e
   H+ [extracellular space] + D-Carnitine [extracellular space] <-> H+ [cytosol] + D-Carnitine [cytosol]

35. MNXR97031_e
   2 H+ [cytosol] + Ubiquinol-8 [cytosol] + 0.5 O2 [cytosol] -> H2O [cytosol] + Ubiquinone-8 [cytosol] + 2 H+ [extracellular space]
   Genes: Soil748|Soil748.peg.660 and Soil748|Soil748.peg.661 and Soil748|Soil748.peg.662 and Soil748|Soil748.peg.663

36. MNXR99144_e
   CoA [cytosol] + ATP [cytosol] + H+ [extracellular space] + Dodecanoate (n-C12:0) [extracellular space] -> H+ [cytosol] + Diphosphate [cytosol] + AMP [cytosol] + Dodecanoyl-CoA (n-C12:0CoA) [cytosol]
   Genes: Soil748|Soil748.peg.560 or Soil748|Soil748.peg.771

37. MNXR99147_e
   CoA [cytosol] + ATP [cytosol] + H+ [extracellular space] + Tetradecanoate (n-C14:0) [extracellular space] -> H+ [cytosol] + Diphosphate [cytosol] + AMP [cytosol] + Tetradecanoyl-CoA (n-C14:0CoA) [cytosol]
   Genes: Soil748|Soil748.peg.560 or Soil748|Soil748.peg.771

38. MNXR99149_e
   CoA [cytosol] + ATP [cytosol] + H+ [extracellular space] + Tetradecenoate (n-C14:1) [extracellular space] -> H+ [cytosol] + Diphosphate [cytosol] + AMP [cytosol] + Tetradecenoyl-CoA (n-C14:1CoA) [cytosol]
   Genes: Soil748|Soil748.peg.560 or Soil748|Soil748.peg.771

39. MNXR99155_e
   CoA [cytosol] + ATP [cytosol] + H+ [extracellular space] + Hexadecanoate (n-C16:0) [extracellular space] -> H+ [cytosol] + Diphosphate [cytosol] + AMP [cytosol] + Palmitoyl-CoA (n-C16:0CoA) [cytosol]
   Genes: Soil748|Soil748.peg.560 or Soil748|Soil748.peg.771

40. MNXR99158_e
   CoA [cytosol] + ATP [cytosol] + H+ [extracellular space] + Hexadecenoate (n-C16:1) [extracellular space] -> H+ [cytosol] + Diphosphate [cytosol] + AMP [cytosol] + Hexadecenoyl-CoA (n-C16:1CoA) [cytosol]
   Genes: Soil748|Soil748.peg.560 or Soil748|Soil748.peg.771

41. MNXR99167_e
   CoA [cytosol] + ATP [cytosol] + H+ [extracellular space] + Octadecanoate (n-C18:0) [extracellular space] -> H+ [cytosol] + Diphosphate [cytosol] + AMP [cytosol] + Stearoyl-CoA (n-C18:0CoA) [cytosol]
   Genes: Soil748|Soil748.peg.560 or Soil748|Soil748.peg.771

42. MNXR99173_e
   CoA [cytosol] + ATP [cytosol] + H+ [extracellular space] + Octadecenoate (n-C18:1) [extracellular space] -> H+ [cytosol] + Diphosphate [cytosol] + AMP [cytosol] + Octadecenoyl-CoA (n-C18:1CoA) [cytosol]
   Genes: Soil748|Soil748.peg.560 or Soil748|Soil748.peg.771

43. MNXR99201_e
   CoA [cytosol] + ATP [cytosol] + H+ [extracellular space] + Butyrate (n-C4:0) [extracellular space] -> H+ [cytosol] + Diphosphate [cytosol] + AMP [cytosol] + Butanoyl-CoA [cytosol]
   Genes: Soil748|Soil748.peg.3073

44. MNXR99204_e
   CoA [cytosol] + ATP [cytosol] + H+ [extracellular space] + Hexanoate (n-C6:0) [extracellular space] -> H+ [cytosol] + Diphosphate [cytosol] + AMP [cytosol] + Hexanoyl-CoA (n-C6:0CoA) [cytosol]
   Genes: Soil748|Soil748.peg.560 or Soil748|Soil748.peg.771

45. MNXR99476_e
   3 H+ [cytosol] + Ubiquinone-8 [cytosol] + Formate [cytosol] -> CO2 [cytosol] + Ubiquinol-8 [cytosol] + 2 H+ [extracellular space]
   Genes: Soil748|Soil748.peg.986 or (Soil748|Soil748.peg.986 and Soil748|Soil748.peg.987)

46. MNXR99525_e
   H2O [cytosol] + ATP [cytosol] + Fe3+ [extracellular space] -> H+ [cytosol] + Fe3+ [cytosol] + ADP [cytosol] + Phosphate [cytosol]
   Genes: Soil748|Soil748.peg.3155

47. MNXR99513_e
   H2O [cytosol] + GTP [cytosol] + Fe3+ [extracellular space] -> H+ [cytosol] + Fe3+ [cytosol] + GDP [cytosol] + Phosphate [cytosol]
   Genes: Soil748|Soil748.peg.2480

48. MNXR99885_e
   H2O [cytosol] + ATP [cytosol] + Glycerophosphoglycerol [extracellular space] -> H+ [cytosol] + Glycerophosphoglycerol [cytosol] + ADP [cytosol] + Phosphate [cytosol]
   Genes: (Soil748|Soil748.peg.3106 and Soil748|Soil748.peg.3459) or (Soil748|Soil748.peg.3106 and Soil748|Soil748.peg.3107 and Soil748|Soil748.peg.3459)

49. MNXR100236_e
   H2O [cytosol] + ATP [cytosol] + D-Glucose [extracellular space] -> H+ [cytosol] + D-Glucose [cytosol] + ADP [cytosol] + Phosphate [cytosol]
   Genes: Soil748|Soil748.peg.1368 or (Soil748|Soil748.peg.1906 and Soil748|Soil748.peg.1907 and Soil748|Soil748.peg.3459)

50. MNXR100177_e
   Ubiquinone-8 [cytosol] + H2O [extracellular space] + D-Glucose [extracellular space] -> Ubiquinol-8 [cytosol] + H+ [extracellular space] + D-Gluconate [extracellular space]
   Genes: Soil748|Soil748.peg.1396

51. MNXR100209_e
   H+ [extracellular space] + D-Gluconate [extracellular space] <-> H+ [cytosol] + D-Gluconate [cytosol]

52. export_MNXM341
   D-Gluconate [cytosol] -> D-Gluconate [extracellular space]

53. MNXR100314_e
   H2O [cytosol] + ATP [cytosol] + Glycine betaine [extracellular space] -> H+ [cytosol] + Glycine betaine [cytosol] + ADP [cytosol] + Phosphate [cytosol]
   Genes: Soil748|Soil748.peg.3345 or Soil748|Soil748.peg.3535 or Soil748|Soil748.peg.3712 or (Soil748|Soil748.peg.709 and Soil748|Soil748.peg.710 and Soil748|Soil748.peg.711 and Soil748|Soil748.peg.712)

54. MNXR100315_e
   H+ [extracellular space] + Glycine betaine [extracellular space] <-> H+ [cytosol] + Glycine betaine [cytosol]
   Genes: Soil748|Soil748.peg.2479

55. MNXR100343_e
   Glycerol [cytosol] <-> Glycerol [extracellular space]
   Genes: none (spontaneous)

56. MNXR98641_e
   H2O [extracellular space] <-> H2O [cytosol]
   Genes: Soil748|Soil748.peg.192 (can also be spontaneous)

57. MNXR100583_e
   H+ [extracellular space] + Hexadecanoate (n-C16:0) [extracellular space] -> H+ [cytosol] + Hexadecanoate (n-C16:0) [cytosol]
   Genes: Soil748|Soil748.peg.657

58. MNXR100622_e
   H+ [extracellular space] + Hexanoate (n-C6:0) [extracellular space] <-> H+ [cytosol] + Hexanoate (n-C6:0) [cytosol]

59. MNXR101731_e
   2 Undecaprenyl-diphospho-N-acetylmuramoyl-(N-acetylglucosamine)-L-ala-D-glu-meso-2,6-diaminopimeloyl-D-ala-D-ala [cytosol] -> 2 H+ [cytosol] + 2 Undecaprenyl diphosphate [cytosol] + Two linked disacharide pentapeptide murein units (uncrosslinked, middle of chain) [extracellular space]
   Genes: Soil748|Soil748.peg.1712 or Soil748|Soil748.peg.2012 or Soil748|Soil748.peg.504 or Soil748|Soil748.peg.837

60. MNXR101732_e
   Two linked disacharide pentapeptide murein units (uncrosslinked, middle of chain) [extracellular space] + Undecaprenyl-diphospho-N-acetylmuramoyl-(N-acetylglucosamine)-L-ala-D-glu-meso-2,6-diaminopimeloyl-D-ala-D-ala [cytosol] -> H+ [cytosol] + Undecaprenyl diphosphate [cytosol] + Three linked disacharide pentapeptide murein units (uncrosslinked, middle of chain) [extracellular space]
   Genes: Soil748|Soil748.peg.504

61. MNXR101802_e
   H2O [cytosol] + Sodium [cytosol] + ATP [cytosol] -> H+ [cytosol] + ADP [cytosol] + Phosphate [cytosol] + Sodium [extracellular space]
   Genes: Soil748|Soil748.peg.2531

62. MNXR101866_e
   4 H+ [cytosol] + NADH [cytosol] + 2-Demethylmenaquinone 8 [cytosol] -> 2-Demethylmenaquinol 8 [cytosol] + NAD+ [cytosol] + 3 H+ [extracellular space]
   Genes: (Soil748|Soil748.peg.3652 and Soil748|Soil748.peg.3658 and Soil748|Soil748.peg.3659) or (Soil748|Soil748.peg.3652 and Soil748|Soil748.peg.3653 and Soil748|Soil748.peg.3656 and Soil748|Soil748.peg.3658) or (Soil748|Soil748.peg.3652 and Soil748|Soil748.peg.3653 and Soil748|Soil748.peg.3658 and Soil748|Soil748.peg.3659) or (Soil748|Soil748.peg.3652 and Soil748|Soil748.peg.3656 and Soil748|Soil748.peg.3658 and Soil748|Soil748.peg.3659) or (Soil748|Soil748.peg.3652 and Soil748|Soil748.peg.3658 and Soil748|Soil748.peg.3659 and Soil748|Soil748.peg.3660)

63. MNXR101803_e
   Sodium [cytosol] + H+ [extracellular space] -> H+ [cytosol] + Sodium [extracellular space]
   Genes: Soil748|Soil748.peg.247 or Soil748|Soil748.peg.854

64. MNXR101927_e
   3 H+ [cytosol] + Menaquinone 6 [cytosol] + NADPH [cytosol] -> NADP+ [cytosol] + Menaquinol 6 [cytosol] + 2 H+ [extracellular space]
   Genes: Soil748|Soil748.peg.3652

65. MNXR102090_e
   O2 [extracellular space] <-> O2 [cytosol]
   Genes: none (spontaneous)

66. MNXR102112_e
   H+ [extracellular space] + Undecaprenyl diphosphate galactose-rhamnose-mannose-abequose-acetyl [cytosol] -> H+ [cytosol] + Undecaprenyl diphosphate galactose-rhamnose-mannose-abequose-acetyl [extracellular space]

67. MNXR102304_e
   H2O [cytosol] + ATP [cytosol] + 1,2-didodecanoyl-sn-glycerol 3-phosphate [cytosol] -> H+ [cytosol] + ADP [cytosol] + Phosphate [cytosol] + 1,2-didodecanoyl-sn-glycerol 3-phosphate [extracellular space]
   Genes: Soil748|Soil748.peg.1693 or Soil748|Soil748.peg.3131

68. MNXR102305_e
   H2O [cytosol] + ATP [cytosol] + 1,2-ditetradecanoyl-sn-glycerol 3-phosphate [cytosol] -> H+ [cytosol] + ADP [cytosol] + Phosphate [cytosol] + 1,2-ditetradecanoyl-sn-glycerol 3-phosphate [extracellular space]
   Genes: Soil748|Soil748.peg.1693 or Soil748|Soil748.peg.3131

69. MNXR102306_e
   H2O [cytosol] + ATP [cytosol] + 1,2-ditetradec-7-enoyl-sn-glycerol 3-phosphate [cytosol] -> H+ [cytosol] + ADP [cytosol] + Phosphate [cytosol] + 1,2-ditetradec-7-enoyl-sn-glycerol 3-phosphate [extracellular space]
   Genes: Soil748|Soil748.peg.1693 or Soil748|Soil748.peg.3131

70. MNXR102307_e
   1,2-dihexadecanoyl-sn-glycerol 3-phosphate [cytosol] + H2O [cytosol] + ATP [cytosol] -> H+ [cytosol] + ADP [cytosol] + Phosphate [cytosol] + 1,2-dihexadecanoyl-sn-glycerol 3-phosphate [extracellular space]
   Genes: Soil748|Soil748.peg.1693 or Soil748|Soil748.peg.3131

71. MNXR102308_e
   H2O [cytosol] + ATP [cytosol] + 1,2-dihexadec-9-enoyl-sn-glycerol 3-phosphate [cytosol] -> H+ [cytosol] + ADP [cytosol] + Phosphate [cytosol] + 1,2-dihexadec-9-enoyl-sn-glycerol 3-phosphate [extracellular space]
   Genes: Soil748|Soil748.peg.1693 or Soil748|Soil748.peg.3131

72. MNXR102309_e
   H2O [cytosol] + ATP [cytosol] + 1,2-dioctadecanoyl-sn-glycerol 3-phosphate [cytosol] -> H+ [cytosol] + ADP [cytosol] + Phosphate [cytosol] + 1,2-dioctadecanoyl-sn-glycerol 3-phosphate [extracellular space]
   Genes: Soil748|Soil748.peg.1693 or Soil748|Soil748.peg.3131

73. MNXR102310_e
   H2O [cytosol] + ATP [cytosol] + 1,2-dioctadec-11-enoyl-sn-glycerol 3-phosphate [cytosol] -> H+ [cytosol] + ADP [cytosol] + Phosphate [cytosol] + 1,2-dioctadec-11-enoyl-sn-glycerol 3-phosphate [extracellular space]
   Genes: Soil748|Soil748.peg.1693 or Soil748|Soil748.peg.3131

74. MNXR102441_e
   H2O [cytosol] + Phosphatidylethanolamine (didodecanoyl, n-C12:0) [cytosol] + ATP [cytosol] -> H+ [cytosol] + ADP [cytosol] + Phosphate [cytosol] + Phosphatidylethanolamine (didodecanoyl, n-C12:0) [extracellular space]
   Genes: Soil748|Soil748.peg.1693 or Soil748|Soil748.peg.3131

75. MNXR102442_e
   H2O [cytosol] + Phosphatidylethanolamine (ditetradecanoyl, n-C14:0) [cytosol] + ATP [cytosol] -> H+ [cytosol] + ADP [cytosol] + Phosphate [cytosol] + Phosphatidylethanolamine (ditetradecanoyl, n-C14:0) [extracellular space]
   Genes: Soil748|Soil748.peg.1693 or Soil748|Soil748.peg.3131

76. MNXR102443_e
   H2O [cytosol] + ATP [cytosol] + Phosphatidylethanolamine (ditetradec-7-enoyl, n-C14:1) [cytosol] -> H+ [cytosol] + ADP [cytosol] + Phosphate [cytosol] + Phosphatidylethanolamine (ditetradec-7-enoyl, n-C14:1) [extracellular space]
   Genes: Soil748|Soil748.peg.1693 or Soil748|Soil748.peg.3131

77. MNXR102445_e
   H2O [cytosol] + ATP [cytosol] + Phosphatidylethanolamine (dihexadec-9enoyl, n-C16:1) [cytosol] -> H+ [cytosol] + ADP [cytosol] + Phosphate [cytosol] + Phosphatidylethanolamine (dihexadec-9enoyl, n-C16:1) [extracellular space]
   Genes: Soil748|Soil748.peg.1693 or Soil748|Soil748.peg.3131

78. MNXR102459_e
   H2O [cytosol] + Phosphatidylethanolamine (dioctadec-11-enoyl, n-C18:1) [cytosol] + ATP [cytosol] -> H+ [cytosol] + ADP [cytosol] + Phosphate [cytosol] + Phosphatidylethanolamine (dioctadec-11-enoyl, n-C18:1) [extracellular space]
   Genes: Soil748|Soil748.peg.1693 or Soil748|Soil748.peg.3131

79. MNXR102516_e
   Phosphatidylglycerol (didodecanoyl, n-C12:0) [cytosol] + H2O [cytosol] + ATP [cytosol] -> H+ [cytosol] + ADP [cytosol] + Phosphate [cytosol] + Phosphatidylglycerol (didodecanoyl, n-C12:0) [extracellular space]
   Genes: Soil748|Soil748.peg.1693 or Soil748|Soil748.peg.3131

80. MNXR102517_e
   H2O [cytosol] + ATP [cytosol] + Phosphatidylglycerol (ditetradecanoyl, n-C14:0) [cytosol] -> H+ [cytosol] + ADP [cytosol] + Phosphate [cytosol] + Phosphatidylglycerol (ditetradecanoyl, n-C14:0) [extracellular space]
   Genes: Soil748|Soil748.peg.1693 or Soil748|Soil748.peg.3131

81. MNXR102518_e
   H2O [cytosol] + Phosphatidylglycerol (ditetradec-7-enoyl, n-C14:1) [cytosol] + ATP [cytosol] -> H+ [cytosol] + ADP [cytosol] + Phosphate [cytosol] + Phosphatidylglycerol (ditetradec-7-enoyl, n-C14:1) [extracellular space]
   Genes: Soil748|Soil748.peg.1693 or Soil748|Soil748.peg.3131

82. MNXR102519_e
   H2O [cytosol] + ATP [cytosol] + Phosphatidylglycerol (dihexadecanoyl, n-C16:0) [cytosol] -> H+ [cytosol] + ADP [cytosol] + Phosphate [cytosol] + Phosphatidylglycerol (dihexadecanoyl, n-C16:0) [extracellular space]
   Genes: Soil748|Soil748.peg.1693 or Soil748|Soil748.peg.3131

83. MNXR102520_e
   H2O [cytosol] + ATP [cytosol] + Phosphatidylglycerol (dihexadec-9-enoyl, n-C16:1) [cytosol] -> H+ [cytosol] + ADP [cytosol] + Phosphate [cytosol] + Phosphatidylglycerol (dihexadec-9-enoyl, n-C16:1) [extracellular space]
   Genes: Soil748|Soil748.peg.1693 or Soil748|Soil748.peg.3131

84. MNXR102521_e
   H2O [cytosol] + ATP [cytosol] + Phosphatidylglycerol (dioctadecanoyl, n-C18:0) [cytosol] -> H+ [cytosol] + ADP [cytosol] + Phosphate [cytosol] + Phosphatidylglycerol (dioctadecanoyl, n-C18:0) [extracellular space]
   Genes: Soil748|Soil748.peg.1693 or Soil748|Soil748.peg.3131

85. MNXR102524_e
   Phosphatidylglycerol (dioctadec-11-enoyl, n-C18:1) [cytosol] + H2O [cytosol] + ATP [cytosol] -> H+ [cytosol] + ADP [cytosol] + Phosphate [cytosol] + Phosphatidylglycerol (dioctadec-11-enoyl, n-C18:1) [extracellular space]
   Genes: Soil748|Soil748.peg.1693 or Soil748|Soil748.peg.3131

86. MNXR102550_e
   H2O [cytosol] + ATP [cytosol] + Phosphatidylglycerophosphate (didodecanoyl, n-C12:0) [cytosol] -> H+ [cytosol] + ADP [cytosol] + Phosphate [cytosol] + Phosphatidylglycerophosphate (didodecanoyl, n-C12:0) [extracellular space]
   Genes: Soil748|Soil748.peg.1693 or Soil748|Soil748.peg.3131

87. MNXR102551_e
   H2O [cytosol] + ATP [cytosol] + Phosphatidylglycerophosphate (ditetradecanoyl, n-C14:0) [cytosol] -> H+ [cytosol] + ADP [cytosol] + Phosphate [cytosol] + Phosphatidylglycerophosphate (ditetradecanoyl, n-C14:0) [extracellular space]
   Genes: Soil748|Soil748.peg.1693 or Soil748|Soil748.peg.3131

88. MNXR102552_e
   H2O [cytosol] + ATP [cytosol] + Phosphatidylglycerophosphate (ditetradec-7-enoyl, n-C14:1) [cytosol] -> H+ [cytosol] + ADP [cytosol] + Phosphate [cytosol] + Phosphatidylglycerophosphate (ditetradec-7-enoyl, n-C14:1) [extracellular space]
   Genes: Soil748|Soil748.peg.1693 or Soil748|Soil748.peg.3131

89. MNXR102553_e
   H2O [cytosol] + ATP [cytosol] + Phosphatidylglycerophosphate (dihexadecanoyl, n-C16:0) [cytosol] -> H+ [cytosol] + ADP [cytosol] + Phosphate [cytosol] + Phosphatidylglycerophosphate (dihexadecanoyl, n-C16:0) [extracellular space]
   Genes: Soil748|Soil748.peg.1693 or Soil748|Soil748.peg.3131

90. MNXR102554_e
   H2O [cytosol] + ATP [cytosol] + Phosphatidylglycerophosphate (dihexadec-9-enoyl, n-C16:1) [cytosol] -> H+ [cytosol] + ADP [cytosol] + Phosphate [cytosol] + Phosphatidylglycerophosphate (dihexadec-9-enoyl, n-C16:1) [extracellular space]
   Genes: Soil748|Soil748.peg.1693 or Soil748|Soil748.peg.3131

91. MNXR102555_e
   H2O [cytosol] + ATP [cytosol] + Phosphatidylglycerophosphate (dioctadecanoyl, n-C18:0) [cytosol] -> H+ [cytosol] + ADP [cytosol] + Phosphate [cytosol] + Phosphatidylglycerophosphate (dioctadecanoyl, n-C18:0) [extracellular space]
   Genes: Soil748|Soil748.peg.1693 or Soil748|Soil748.peg.3131

92. MNXR102558_e
   H2O [cytosol] + ATP [cytosol] + Phosphatidylglycerophosphate (dioctadec-11-enoyl, n-C18:1) [cytosol] -> H+ [cytosol] + ADP [cytosol] + Phosphate [cytosol] + Phosphatidylglycerophosphate (dioctadec-11-enoyl, n-C18:1) [extracellular space]
   Genes: Soil748|Soil748.peg.1693 or Soil748|Soil748.peg.3131

93. MNXR102624_e
   H2O [cytosol] + Protoheme [cytosol] + ATP [cytosol] -> H+ [cytosol] + ADP [cytosol] + Phosphate [cytosol] + Protoheme [extracellular space]
   Genes: Soil748|Soil748.peg.2964 and Soil748|Soil748.peg.2965

94. MNXR102870_e
   H2O [cytosol] + ATP [cytosol] + Phosphate [extracellular space] -> H+ [cytosol] + ADP [cytosol] + 2 Phosphate [cytosol]
   Genes: Soil748|Soil748.peg.2276 or (Soil748|Soil748.peg.2277 and Soil748|Soil748.peg.2278)

95. MNXR102872_e
   H+ [extracellular space] + Phosphate [extracellular space] <-> H+ [cytosol] + Phosphate [cytosol]
   Genes: Soil748|Soil748.peg.2274

96. MNXR102874_e
   3 Sodium [extracellular space] + Phosphate [extracellular space] -> 3 Sodium [cytosol] + Phosphate [cytosol]

97. MNXR100808_e
   Diphosphate [cytosol] + H2O [cytosol] -> 2 Phosphate [cytosol] + H+ [extracellular space]
   Genes: Soil748|Soil748.peg.907

98. MNXR103385_e
   H+ [extracellular space] + Pyruvate [extracellular space] <-> H+ [cytosol] + Pyruvate [cytosol]
   Genes: Soil748|Soil748.peg.889

99. MNXR103387_e
   Pyruvate [extracellular space] + Sodium [extracellular space] -> Pyruvate [cytosol] + Sodium [cytosol]
   Genes: Soil748|Soil748.peg.889

100. MNXR104466_e
   H+ [extracellular space] + Sulfate [extracellular space] -> H+ [cytosol] + Sulfate [cytosol]
   Genes: Soil748|Soil748.peg.2102 or Soil748|Soil748.peg.3342

101. MNXR104655_e
   H2O [cytosol] + ATP [cytosol] + Sulfate [extracellular space] -> H+ [cytosol] + Sulfate [cytosol] + ADP [cytosol] + Phosphate [cytosol]
   Genes: Soil748|Soil748.peg.2458 or Soil748|Soil748.peg.3479 or Soil748|Soil748.peg.3481 or (Soil748|Soil748.peg.3479 and Soil748|Soil748.peg.3481) or (Soil748|Soil748.peg.1477 and Soil748|Soil748.peg.1478 and Soil748|Soil748.peg.1479 and Soil748|Soil748.peg.1480)

102. MNXR104805_e
   NADH [cytosol] + NADP+ [cytosol] + 2 H+ [extracellular space] -> 2 H+ [cytosol] + NADPH [cytosol] + NAD+ [cytosol]
   Genes: Soil748|Soil748.peg.775 and Soil748|Soil748.peg.776

103. MNXR104849_e
   H2O [cytosol] + ATP [cytosol] + L-Threonine [extracellular space] -> H+ [cytosol] + L-Threonine [cytosol] + ADP [cytosol] + Phosphate [cytosol]
   Genes: (Soil748|Soil748.peg.3185 and Soil748|Soil748.peg.3186 and Soil748|Soil748.peg.929) or (Soil748|Soil748.peg.3185 and Soil748|Soil748.peg.926 and Soil748|Soil748.peg.928)

104. MNXR104850_e
   H+ [extracellular space] + L-Threonine [extracellular space] <-> H+ [cytosol] + L-Threonine [cytosol]
   Genes: Soil748|Soil748.peg.2731

105. MNXR100753_c
   2 H+ [cytosol] + H2 [cytosol] + Ubiquinone-8 [cytosol] -> Ubiquinol-8 [cytosol] + 2 H+ [extracellular space]
   Genes: Soil748|Soil748.peg.663

106. MNXR136581_c
   H+ [cytosol] + Diphosphate [cytosol] -> H+ [extracellular space] + PPi [extracellular space]
   Genes: Soil748|Soil748.peg.2274

107. MNXR96495_c
   H2O [cytosol] + ATP [cytosol] + Cd2 plus [cytosol] -> H+ [cytosol] + ADP [cytosol] + Phosphate [cytosol] + Cd2 plus [extracellular space]
   Genes: Soil748|Soil748.peg.2076 or Soil748|Soil748.peg.2725 or Soil748|Soil748.peg.1972 or Soil748|Soil748.peg.2913 or Soil748|Soil748.peg.1996

108. MNXR96498_c
   Cd2 plus [cytosol] + H+ [extracellular space] + Potassium [extracellular space] <-> H+ [cytosol] + Potassium [cytosol] + Cd2 plus [extracellular space]
   Genes: Soil748|Soil748.peg.1667 or Soil748|Soil748.peg.2719 or Soil748|Soil748.peg.3328

109. MNXR100939_e
   Potassium [cytosol] + H+ [extracellular space] -> H+ [cytosol] + Potassium [extracellular space]
   Genes: Soil748|Soil748.peg.2560

110. MNXR134967_e
   H+ [extracellular space] + Potassium [extracellular space] + Cadmium [cytosol] -> H+ [cytosol] + Potassium [cytosol] + Cadmium [extracellular space]
   Genes: Soil748|Soil748.peg.3328

111. MNXR135740_e
   Cadmium [extracellular space] -> Cadmium [cytosol]

112. MNXR135739_e
   H+ [extracellular space] + Cadmium [cytosol] -> H+ [cytosol] + Cadmium [extracellular space]
   Genes: Soil748|Soil748.peg.3328

113. MNXR96822_e
   Co2+ [cytosol] + H+ [extracellular space] + Potassium [extracellular space] -> H+ [cytosol] + Potassium [cytosol] + Co2+ [extracellular space]
   Genes: Soil748|Soil748.peg.2719

114. MNXR96862_e
   H2O [cytosol] + ATP [cytosol] + Co2+ [extracellular space] -> H+ [cytosol] + ADP [cytosol] + Phosphate [cytosol] + Co2+ [cytosol]
   Genes: Soil748|Soil748.peg.2141 or Soil748|Soil748.peg.2602

115. MNXR96820_e
   Co2+ [cytosol] + H+ [extracellular space] -> H+ [cytosol] + Co2+ [extracellular space]
   Genes: Soil748|Soil748.peg.3328

116. MNXR96821_e
   Co2+ [cytosol] <-> Co2+ [extracellular space]
   Genes: Soil748|Soil748.peg.3085

117. MNXR99507_e
   Fe2+ [cytosol] + H+ [extracellular space] + Potassium [extracellular space] -> H+ [cytosol] + Potassium [cytosol] + Fe2+ [extracellular space]
   Genes: Soil748|Soil748.peg.2719

118. MNXR99504_e
   H2O [cytosol] + ATP [cytosol] + Fe2+ [extracellular space] -> H+ [cytosol] + Fe2+ [cytosol] + ADP [cytosol] + Phosphate [cytosol]
   Genes: Soil748|Soil748.peg.1579 or (Soil748|Soil748.peg.2159 and Soil748|Soil748.peg.2436)

119. MNXR99502_e
   H2O [cytosol] + GTP [cytosol] + Fe2+ [extracellular space] -> H+ [cytosol] + Fe2+ [cytosol] + GDP [cytosol] + Phosphate [cytosol]
   Genes: Soil748|Soil748.peg.2480

120. MNXR100657_e
   H2O [cytosol] + ATP [cytosol] + Potassium [extracellular space] -> ADP [cytosol] + Phosphate [cytosol] + Potassium [cytosol] + H+ [extracellular space]
   Genes: Soil748|Soil748.peg.2553